One subsystem of SRR9220787.asm1 (Gibbons-Lab/2021_microbiome_course_data), a genome-scale metabolic model of an organism or community that the file does not name: 3 reactions and 5 genes.
The model file names no subsystems; reactions are grouped by the subsystem or pathway that their identifiers have in BiGG, VMH, KEGG or MetaCyc, so a group may be only a fragment of its pathway.

reaction | equation | compartment | EC | gene rule | PMID
D Galactosamine transport via PEPPyr  periplasm | D Galactosamine C6H13NO5 [periplasm] + Phosphoenolpyruvate [cytosol] -> D Galactosamine 6 phosphate C6H14NO8P [cytosol] + Pyruvate [cytosol] | several | - | k141_86_167 and k141_86_172 and k141_86_173 | -
N Acetyl D Galactosamine 6 phosphate isomerase | D Galactosamine 6 phosphate C6H14NO8P + H2O -> Ammonium + D-Tagatose 6-phosphate | cytosol | 5.3.1.- | k141_86_174 | -
Raffinose hydrolase | H2O + Raffinose -> D-Fructose + Melibiose | periplasm | 3.2.1.26 | k141_142_97 | -

Genes: k141_86_174, k141_86_167, k141_86_172, k141_86_173, k141_142_97

Subsystem: Alternate Carbon source